Drug metabolism in Cutibacterium acnes HL096PA2
Subsystem of AGORA2 Cutibacterium acnes HL096PA2, a genome-scale metabolic model of Cutibacterium acnes HL096PA2, version 2.01. It holds 171 reactions and 2 genes.

reaction | equation | compartment | EC | gene rule | PMID
1HIBUP_S_GLCAASE: 1-hydroxy S-ibuprofen beta-glucuronidase | 1-hydroxy S-ibuprofen-glucuronide + H2O -> 1-hydroxy S-ibuprofen + D-glucuronate + H+ | cytosol | - | 765058.3.346_56.peg | -
1HMDGLUC_GLCAASE: 1-OH-midazolam-glucuronide beta-glucuronidase | 1-OH-midazolam-glucuronide + H2O -> 1-OH-midazolam + D-glucuronate | cytosol | - | 765058.3.346_56.peg | -
2HATVACIDGLUC_GLCAASE: 2-hydroxy-atorvastatin-acyl-glucuronide beta-glucuronidase | 2-hydroxy-atorvastatin-acyl-glucuronide + H2O -> 2-hydroxy-atorvastatin-acid / ortho-hydroxy-atorvastatin acid + D-glucuronate + H+ | cytosol | - | 765058.3.346_56.peg | -
2HATVLACGLUC_GLCAASE: 2-hydroxy-atorvastatin-lactone-glucuronide beta-glucuronidase | 2-hydroxy-atorvastatin-lactone-glucuronide + H2O -> 2-hydroxy-atorvastatin-lactone / ortho-hydroxy-atorvastatin lactone + D-glucuronate | cytosol | - | 765058.3.346_56.peg | -
2HIBUP_S_GLCAASE: 2-hydroxy-S-ibuprofen beta-glucuronidase | 2-hydroxy S-ibuprofen-glucuronide + H2O -> 2-hydroxy-S-ibuprofen + D-glucuronate + H+ | cytosol | - | 765058.3.346_56.peg | -
2OH_CBZ_GLC_GLCAASE: 2-Hydroxy Carbamazepine Glucuronide beta-glucuronidase | 2-Hydroxy Carbamazepine Glucuronide + H2O -> 2-Hydroxycarbamazepine + D-glucuronate | cytosol | - | 765058.3.346_56.peg | -
2OH_MTZ_GLC_GLCAASE: 2-Hydroxymetronidazole Glucuronide beta-glucuronidase | 2-Hydroxymetronidazole Glucuronide + H2O -> 2-Hydroxymetronidazole + D-glucuronate | cytosol | - | 765058.3.346_56.peg | -
3HIBUP_S_GLCAASE: 3-hydroxy S-ibuprofen beta-glucuronidase | 3-hydroxy S-ibuprofen-glucuronide + H2O -> 3-hydroxy S-ibuprofen + D-glucuronate + H+ | cytosol | - | 765058.3.346_56.peg | -
3OH_CBZ_GLC_GLCAASE: 3-Hydroxy Carbamazepine Glucuronide beta-glucuronidase | 3-Hydroxy Carbamazepine Glucuronide + H2O -> 3-Hydroxycarbamazepine + D-glucuronate | cytosol | - | 765058.3.346_56.peg | -
3OH_DLOR_GLC_GLCAASE: 3-Hydroxydesloratadine Glucuronide beta-glucuronidase | 3-Hydroxydesloratadine Glucuronide + H2O -> 3-Hydroxydesloratadine + D-glucuronate | cytosol | - | 765058.3.346_56.peg | -
3OH_MDEA_GLC_GLCAASE: 3-Hydroxy N-Desethylamiodarone Glucuronide (3-Hydroxy_MDEA_Glc) (M15) beta-glucuronidase | 3-Hydroxy N-Desethylamiodarone Glucuronide (3-Hydroxy_MDEA_Glc) (M15) + H2O -> 3-Hydroxy N-Desethylamiodarone (3-Hydroxy_MDEA) (M8) + D-glucuronate | cytosol | - | 765058.3.346_56.peg | -
3OH_MXN_GLC_GLCAASE: 3-Hydroxymorphinan O-Glucuronide beta-glucuronidase | 3-Hydroxymorphinan O-Glucuronide + H2O -> 3-Hydroxymorphinan + D-glucuronate | cytosol | - | 765058.3.346_56.peg | -
4DH_TPNO_1GLC_GLCAASE: 4-Dehydroxytempol 1-O-Glucuronide beta-glucuronidase | 4-Dehydroxytempol 1-O-Glucuronide + H2O -> 4-Dehydroxytempol + D-glucuronate + H+ | cytosol | - | 765058.3.346_56.peg | -
4HMDGLUC_GLCAASE: 4-OH-midazolam-glucuronide beta-glucuronidase | 4-OH-midazolam-glucuronide + H2O -> 4-OH-midazolam + D-glucuronate | cytosol | - | 765058.3.346_56.peg | -
4OH_DCF_GLC_GLCAASE: 4-Hydroxydiclofenac Glucuronide beta-glucuronidase | 4-Hydroxydiclofenac Glucuronide + H2O -> 4-Hydroxydiclofenac + D-glucuronate + H+ | cytosol | - | 765058.3.346_56.peg | -
4OH_KP_GLC_GLCAASE: 4-Hydroxybenzyl Ketoprofen Glucuronide beta-glucuronidase | 4-Hydroxybenzyl Ketoprofen Glucuronide + H2O -> 4-Hydroxybenzyl Ketoprofen + D-glucuronate + H+ | cytosol | - | 765058.3.346_56.peg | -
4OH_LEVOLE_GLC_GLCAASE: 4-Hydroxy Levamisole Glucuronide beta-glucuronidase | 4-Hydroxy Levamisole Glucuronide + H2O -> 4-Hydroxy Levamisole (M1) + D-glucuronate | cytosol | - | 765058.3.346_56.peg | -
4OH_METH_GLC_GLCAASE: 4-Hydroxymethamphetamine Glucuronide beta-glucuronidase | 4-Hydroxymethamphetamine Glucuronide + H2O -> 4-Hydroxymethamphetamine + D-glucuronate + H+ | cytosol | - | 765058.3.346_56.peg | -
4OH_PROPL_GLC_GLCAASE: 4-Hydroxypropranolol Glucuronide beta-glucuronidase | 4-Hydroxypropranolol Glucuronide + H2O -> 4-Hydroxypropanolol + D-glucuronate | cytosol | - | 765058.3.346_56.peg | -
4OH_TRZ_GLC_GLCAASE: 4-Hydroxy Triazolam Glucuronide beta-glucuronidase | 4-Hydroxy Triazolam Glucuronide + H2O -> 4-Hydroxytriazolam + D-glucuronate | cytosol | - | 765058.3.346_56.peg | -
4OH_VCZ_GLC_GLCAASE: 4-Hydroxyvoriconazole Glucuronide beta-glucuronidase | 4-Hydroxyvoriconazole Glucuronide + H2O -> 4-Hydroxyvoriconazole + D-glucuronate + H+ | cytosol | - | 765058.3.346_56.peg | -
5OHFVSGLU_GLCAASE: 5-hydroxy-fluvastatin-glucuronide beta-glucuronidase | 5-hydroxy-fluvastatin-glucuronide + H2O -> 5-hydroxy-fluvastatin + D-glucuronate | cytosol | - | 765058.3.346_56.peg | -
5OH_SULFP_GLC_GLCAASE: 5-Hydroxy-Sulfapyridine-O-Glucuronide beta-glucuronidase | 5-Hydroxy-Sulfapyridine-O-Glucuronide + H2O -> 5-Hydroxy-Sulfapyridine + D-glucuronate + H+ | cytosol | - | 765058.3.346_56.peg | -
6BHGLZGLC_GLCAASE: 6-beta-OH-gliclazide-glucuronide beta-glucuronidase | 6-beta-OH-gliclazide-glucuronide + H2O -> 6-beta-OH-gliclazide + D-glucuronate | cytosol | - | 765058.3.346_56.peg | -
6OHFVSGLU_GLCAASE: 6-hydroxy-fluvastatin-glucuronide beta-glucuronidase | 6-hydroxy-fluvastatin-glucuronide + H2O -> 6-hydroxy-fluvastatin + D-glucuronate | cytosol | - | 765058.3.346_56.peg | -
7BHGLZ_GLCAASE: 7-beta-OH-gliclazide beta-glucuronidase | 7-beta-OH-gliclazide-glucuronide + H2O -> 7-beta-OH-gliclazide + D-glucuronate | cytosol | - | 765058.3.346_56.peg | -
7OH_EFV_GLC_GLCAASE: 7-hydroxy-Efavirenz Glucuronide beta-glucuronidase | 7-hydroxy-Efavirenz Glucuronide + H2O -> 7-hydroxy-Efavirenz + D-glucuronate + H+ | cytosol | - | 765058.3.346_56.peg | -
814DIOH_EFV_GLC_GLCAASE: 8 14-Dihydroxyefavirenz Glucuronide beta-glucuronidase | 8,14-Dihydroxyefavirenz Glucuronide + H2O -> 8,14-Dihydroxyefavirenz + D-glucuronate + H+ | cytosol | - | 765058.3.346_56.peg | -
8OH_EFV_GLC_GLCAASE: 8-hydroxy-Efavirenz Glucuronide beta-glucuronidase | 8-hydroxy-Efavirenz Glucuronide + H2O -> 8-hydroxy-Efavirenz + D-glucuronate + H+ | cytosol | - | 765058.3.346_56.peg | -
ACMPGLU_GLCAASE: Acetaminophen glucuronide beta-glucuronidase | Acetaminophen glucuronide + H2O -> acetaminophen/ paracetamol + D-glucuronate | cytosol | - | 765058.3.346_56.peg | -
ACMP_GLC_GLCAASE: Acetaminophen Glucuronide beta-glucuronidase | Acetaminophen Glucuronide + H2O -> acetaminophen/ paracetamol + D-glucuronate | cytosol | - | 765058.3.346_56.peg | -
AC_AMN_B_GLY_GLC_GLCAASE: Acetyl 4-Aminobenzoylglycine Glucuronide beta-glucuronidase | Acetyl 4-Aminobenzoylglycine Glucuronide + H2O -> Acetyl 4-Aminobenzoylglycine + D-glucuronate | cytosol | - | 765058.3.346_56.peg | -
ALPZ_4OH_GLC_GLCAASE: 4-Hydroxyalprazolam Glucuronide beta-glucuronidase | 4-Hydroxyalprazolam Glucuronide + H2O -> 4-Hydroxyalprazolam + D-glucuronate | cytosol | - | 765058.3.346_56.peg | -
ALPZ_AOH_GLC_GLCAASE: Alpha-Hydroxyalprazolam Glucuronide beta-glucuronidase | Alpha-Hydroxyalprazolam Glucuronide + H2O -> Alpha-Hydroxyalprazolam + D-glucuronate | cytosol | - | 765058.3.346_56.peg | -
AM14_GLC_GLCAASE: Desmethylalfentanil Glucuronide (AM14 Glucuronide) beta-glucuronidase | Desmethylalfentanil Glucuronide (AM14 Glucuronide) + H2O -> Desmethylalfentanil (AM14) + D-glucuronate + H+ | cytosol | - | 765058.3.346_56.peg | -
AM1CGLC_GLCAASE: AM1c-glucuronide (cyclosporine) beta-glucuronidase | AM1c-glucuronide (cyclosporine) + H2O -> AM1c (cyclosporine) + D-glucuronate | cytosol | - | 765058.3.346_56.peg | -
AM5_GLC_GLCAASE: N-(4-Hydroxyphenyl)Propanamide Glucuronide (AM5 Glucuronide) beta-glucuronidase | N-(4-Hydroxyphenyl)Propanamide Glucuronide (AM5 Glucuronide) + H2O -> N-(4-Hydroxyphenyl)Propanamide (AM5) + D-glucuronate + H+ | cytosol | - | 765058.3.346_56.peg | -
AM6_GLC_GLCAASE: Desmethylnoralfentanil Glucuronide (AM6 Glucuronide) beta-glucuronidase | Desmethylnoralfentanil Glucuronide (AM6 Glucuronide) + H2O -> Desmethylnoralfentanil (AM6) + D-glucuronate + H+ | cytosol | - | 765058.3.346_56.peg | -
AMIO_C_GLC_GLCAASE: Carboxylamiodarone Glucuronide (M19) beta-glucuronidase | Carboxylamiodarone Glucuronide (M19) + H2O -> Carboxylamiodarone (M12) + D-glucuronate + H+ | cytosol | - | 765058.3.346_56.peg | -
AMIO_GLC_GLCAASE: Amiodarone Glucuronide (M16) beta-glucuronidase | Amiodarone Glucuronide (M16) + H2O -> Amiodarone + D-glucuronate + H+ | cytosol | - | 765058.3.346_56.peg | -
AMNTD_M6_GLC_GLCAASE: Amantadine M6 Glucuronide beta-glucuronidase | Amantadine M6 Glucuronide + H2O -> Oxidation Product Of M3 M6 + D-glucuronate | cytosol | - | 765058.3.346_56.peg | -
AMN_B_GLY_GLC_GLCAASE: 4-Aminobenzoylglycine Glucuronide beta-glucuronidase | 4-Aminobenzoylglycine Glucuronide + H2O -> 4-Aminobenzoylglycine + D-glucuronate | cytosol | - | 765058.3.346_56.peg | -
ATVACYLGLUC_GLCAASE: atorvastatin-acyl-glucuronide / G2 beta-glucuronidase | atorvastatin-acyl-glucuronide / G2 -> atorvastatin-lactone + D-glucuronate | cytosol | - | 765058.3.346_56.peg | -
ATVETHGLUC_GLCAASE: atorvastatin-ether-glucuronide -G1 beta-glucuronidase | atorvastatin-ether-glucuronide -G1 + 2 H2O -> atorvastatin-acid + 2 D-glucuronate | cytosol | - | 765058.3.346_56.peg | -
ATVLACGLUC_GLCAASE: atorvastatin-lactone-ether-glucuronide / G3 beta-glucuronidase | atorvastatin-lactone-ether-glucuronide / G3 + H2O -> atorvastatin-lactone + D-glucuronate | cytosol | - | 765058.3.346_56.peg | -
BHPM_GLC_GLCAASE: Bis-(P-Hydroxy-Phenyl)-Pyridyl-2-Methane Glucuronide beta-glucuronidase | Bis-(P-Hydroxy-Phenyl)-Pyridyl-2-Methane Glucuronide + H2O -> (Bis-(P-Hydroxyphenyl)-Pyridyl-2-Methane + D-glucuronate + H+ | cytosol | - | 765058.3.346_56.peg | -
BILR_M10_GLCAASE: BILR M10 beta-glucuronidase | BILR M10 + H2O -> BILR 355 + D-glucuronate + H+ | cytosol | - | 765058.3.346_56.peg | -
BILR_M12_GLCAASE: BILR M12 beta-glucuronidase | BILR M12 + H2O -> BILR M7 + D-glucuronate + H+ | cytosol | - | 765058.3.346_56.peg | -
BILR_M15_GLCAASE: BILR M15 beta-glucuronidase | BILR M15 + H2O -> BILR M14 + D-glucuronate + H+ | cytosol | - | 765058.3.346_56.peg | -
BILR_M16_GLCAASE: BILR M16 beta-glucuronidase | BILR M16 + H2O -> BILR 355 + D-glucuronate + H+ | cytosol | - | 765058.3.346_56.peg | -
BSN_GLC_GLCAASE: Bosentan Glucuronide beta-glucuronidase | Bosentan Glucuronide + H2O -> Bosentan + D-glucuronate + H+ | cytosol | - | 765058.3.346_56.peg | -
BZ_GLC_GLCAASE: Benzoic Acid Glucuronide beta-glucuronidase | Benzoic Acid Glucuronide + H2O -> benzoate + D-glucuronate + H+ | cytosol | - | 765058.3.346_56.peg | -
CARIBUP_S_GLCAASE: S-carboxy ibuprofen beta-glucuronidase | S-carboxy ibuprofen glucuronide + H2O -> S-carboxy ibuprofen + D-glucuronate + H+ | cytosol | - | 765058.3.346_56.peg | -
CBZ_GLC_GLCAASE: Carbamazepine Glucuronide beta-glucuronidase | Carbamazepine Glucuronide + H2O -> Carbamazepine + D-glucuronate | cytosol | - | 765058.3.346_56.peg | -
CD6168_GLC_GLCAASE: CD6168 Glucuronide beta-glucuronidase | CD6168 Glucuronide + H2O -> CD6168 + D-glucuronate + 2 H+ | cytosol | - | 765058.3.346_56.peg | -
CHLPHNCL_GLC_GLCAASE: Chloramphenicol 3-Glucuronide beta-glucuronidase | Chloramphenicol 3-Glucuronide + H2O -> Chloramphenicol + D-glucuronate | cytosol | - | 765058.3.346_56.peg | -
CLCXB_C_GLC_GLCAASE: Carboxycelecoxib Glucuronide beta-glucuronidase | Carboxycelecoxib Glucuronide + H2O -> Carboxycelecoxib + D-glucuronate + H+ | cytosol | - | 765058.3.346_56.peg | -
CLCXB_GLC_GLCAASE: Celecoxib Glucuronide beta-glucuronidase | Celecoxib Glucuronide + H2O -> Celecoxib + D-glucuronate | cytosol | - | 765058.3.346_56.peg | -
CLOBI_GLC_GLCAASE: Clopidogrel Acyl-Beta-D-Glucuronide beta-glucuronidase | Clopidogrel Acyl-Beta-D-Glucuronide + H2O -> Clopidogrel Carboxylic Acid + D-glucuronate | cytosol | - | 765058.3.346_56.peg | -
CVM1GLUC_GLCAASE: cerivastatin-M1-glucuronide beta-glucuronidase | cerivastatin-M1-glucuronide + H2O -> cerivastatin-M1 + D-glucuronate | cytosol | - | 765058.3.346_56.peg | -
CVM23GLUC_GLCAASE: cerivastatin-M23-glucuronide beta-glucuronidase | cerivastatin-M23-glucuronide + H2O -> cerivastatin-M23 + D-glucuronate | cytosol | - | 765058.3.346_56.peg | -
DAA_GLC_GLCAASE: Deaminated Amiodarone Glucuronide (M14) beta-glucuronidase | Deaminated Amiodarone Glucuronide (M14) + H2O -> Deaminated Amiodarone (M5) + D-glucuronate | cytosol | - | 765058.3.346_56.peg | -
DCF_GLC_GLCAASE: Diclofenac Acyl Glucuronide beta-glucuronidase | Diclofenac Acyl Glucuronide + H2O -> Diclofenac + D-glucuronate + H+ | cytosol | - | 765058.3.346_56.peg | -
DDEA_GLC_GLCAASE: Di-N-Desethylamiodarone Glucuronide Conjugate (DDEA_Glc) beta-glucuronidase | Di-N-Desethylamiodarone Glucuronide Conjugate (DDEA_Glc) + H2O -> Di-N-Desethylamiodarone (DDEA) + D-glucuronate | cytosol | - | 765058.3.346_56.peg | -
DES_ASTZL_GLC_GLCAASE: Desmethylastemozole Glucuronide beta-glucuronidase | Desmethylastemozole Glucuronide + H2O -> Desmethylastemizole + D-glucuronate | cytosol | - | 765058.3.346_56.peg | -
DFDCYTDD: Cytidine Deaminase (Gemcitabine) | Gemcitabine + H2O + H+ -> 2,2-Difluorodeoxyuridine + Ammonium | cytosol | - | 765058.3.2456.peg | -
DIGOXIN_GLC_GLCAASE: Digoxin 16-Glucuronide beta-glucuronidase | Digoxin 16-Glucuronide + H2O -> Digoxin + D-glucuronate + H+ | cytosol | - | 765058.3.346_56.peg | -
DLB_GLC_GLCAASE: Deleobuvir Glucuronide beta-glucuronidase | Deleobuvir Glucuronide + H2O -> Deleobuvir + D-glucuronate + 2 H+ | cytosol | - | 765058.3.346_56.peg | -
DNPZ_M11_GLCAASE: Donepezil Metabolite M11 beta-glucuronidase | Donepezil Metabolite M11 + H2O -> 6-O-Desmethyldonepezil + D-glucuronate | cytosol | - | 765058.3.346_56.peg | -
DNPZ_M12_GLCAASE: Donepezil Metabolite M12 beta-glucuronidase | Donepezil Metabolite M12 + H2O -> 5-O-Desmethyl Donepezil + D-glucuronate | cytosol | - | 765058.3.346_56.peg | -
DNPZ_M13_GLCAASE: Donepezil Metabolite M13 beta-glucuronidase | Donepezil Metabolite M13 + H2O -> Donepezil Metabolite M9 + D-glucuronate | cytosol | - | 765058.3.346_56.peg | -
DNPZ_M14_GLCAASE: Donepezil Metabolite M14 beta-glucuronidase | Donepezil Metabolite M14 + H2O -> Donepezil Metabolite M9 + D-glucuronate | cytosol | - | 765058.3.346_56.peg | -
DOH_ETR_GLC_GLCAASE: Etravarine Dihydroxylated Glucuronide beta-glucuronidase | Etravarine Dihydroxylated Glucuronide + H2O -> Etravarine Dihydroxylated (M4, M5, M6) + D-glucuronate + H+ | cytosol | - | 765058.3.346_56.peg | -
DOH_VCZ_GLC_GLCAASE: Dihydroxyvoriconazole Glucuronide beta-glucuronidase | Dihydroxyvoriconazole Glucuronide + H2O -> Dihydroxyvoriconazole + D-glucuronate + H+ | cytosol | - | 765058.3.346_56.peg | -
DXO_GLC_GLCAASE: Dextrorphan O-Glucuronide beta-glucuronidase | Dextrorphan O-Glucuronide + H2O -> Dextrorphan + D-glucuronate + H+ | cytosol | - | 765058.3.346_56.peg | -
EFV_GLC_GLCAASE: Efavirenz Glucuronide beta-glucuronidase | Efavirenz Glucuronide + H2O -> Efavirenz + D-glucuronate + H+ | cytosol | - | 765058.3.346_56.peg | -
ELTR_GLC_GLCAASE: Eltrombopag Glucuronide (M2) beta-glucuronidase | Eltrombopag Glucuronide (M2) + H2O -> Eltrombopag + D-glucuronate + H+ | cytosol | - | 765058.3.346_56.peg | -
ELTR_M4_GLCAASE: Eltrombopag M4 (Glucuronide Conjugate) beta-glucuronidase | Eltrombopag M4 (Glucuronide Conjugate) + H2O -> D-glucuronate + H+ + Sb_Y (Intermediate Of M4) | cytosol | - | 765058.3.346_56.peg | -
ESTRADIOLGLC_GLCAASE: Estradiol-17-glucuronide beta-glucuronidase | 17beta-estradiol 3-glucosiduronic acid + H2O -> Estradiol c + D-glucuronate + H+ | cytosol | - | 765058.3.346_56.peg | -
ESTRIOLGLC_GLCAASE: Estriol-16-glucuronide beta-glucuronidase | 16-Glucuronide-estriol + H2O -> Estriol c + D-glucuronate + H+ | cytosol | - | 765058.3.346_56.peg | -
ESTRONEGLC_GLCAASE: Estrone-3-glucuronide beta-glucuronidase | estrone 3-glucosiduronic acid + H2O -> Estrone cytosol + D-glucuronate + H+ | cytosol | - | 765058.3.346_56.peg | -
EZTMB_GLC_GLCAASE: Ezetimibe Glucuronide beta-glucuronidase | Ezetimibe Glucuronide + H2O -> Ezetimibe + D-glucuronate | cytosol | - | 765058.3.346_56.peg | -
FVSGLUC_GLCAASE: fluvstatin-glucuronide beta-glucuronidase | fluvstatin-glucuronide + H2O -> fluvastatin + D-glucuronate | cytosol | - | 765058.3.346_56.peg | -
FVSTETGLU_GLCAASE: des-isopropyl-dihydro-fluvastatin-tetranor-glucuronide beta-glucuronidase | des-isopropyl-dihydro-fluvastatin-tetranor-glucuronide + H2O -> des-isopropyl-dihydro-fluvastatin-tetranor + D-glucuronate | cytosol | - | 765058.3.346_56.peg | -
GLTMN_GLC_GLCAASE: Galantamine Glucuronide beta-glucuronidase | Galantamine Glucuronide + H2O -> D-glucuronate + Galantamine | cytosol | - | 765058.3.346_56.peg | -
GMFL_GLC_GLCAASE: Gemfibrozil 1-O-Beta-Glucuronide beta-glucuronidase | Gemfibrozil 1-O-Beta-Glucuronide + H2O -> D-glucuronate + Gemfibrozil + H+ | cytosol | - | 765058.3.346_56.peg | -
GMFL_MIII_GLC_GLCAASE: M3 Glucuronide beta-glucuronidase | M3 Glucuronide + H2O -> D-glucuronate + Gemfibrozil M3 (Benzoic Acid Metabolite) + H+ | cytosol | - | 765058.3.346_56.peg | -
GMFL_MII_GLC_GLCAASE: M2 Glucuronide beta-glucuronidase | M2 Glucuronide + H2O -> D-glucuronate + Gemfibrozil M2 (Benzyl Alcohol Metabolite) + H+ | cytosol | - | 765058.3.346_56.peg | -
GMFL_MI_GLC_GLCAASE: M1 Glucuronide beta-glucuronidase | M1 Glucuronide + H2O -> D-glucuronate + Gemfibrozil M1 (4-Ring Hydroxylated Metabolite) + H+ | cytosol | - | 765058.3.346_56.peg | -
GTACMP_GLCAASE: glucuronide-thiomethyl-acetaminophen conjugate beta-glucuronidase | glucuronide-thiomethyl-acetaminophen conjugate + H2O -> D-glucuronate + thiomethyl-conjugate-acetaminophen | cytosol | - | 765058.3.346_56.peg | -
HST_37_DIGLC_GLCAASE: Hesperetin 3 7-Diglucuronide beta-glucuronidase | H2O + Hesperetin 3,7-Diglucuronide -> D-glucuronate + Hesperetin 7-O-Glucuronide (Aglycone Of Hesperidin) | cytosol | - | 765058.3.346_56.peg | -
HST_7_GLC_GLCAASE: Hesperetin 7-O-Glucuronide (Aglycone Of Hesperidin) beta-glucuronidase | H2O + Hesperetin 7-O-Glucuronide (Aglycone Of Hesperidin) -> D-glucuronate + Hesperetin | cytosol | - | 765058.3.346_56.peg | -
HST_37_DIGLC_GLCAASE2: Hesperetin 3 7-Diglucuronide beta-glucuronidase | H2O + Hesperetin 3,7-Diglucuronide -> D-glucuronate + Hesperetin 3-O-Glucuronide (Aglycone Of Hesperidin) | cytosol | - | 765058.3.346_56.peg | -
HST_3_GLC_GLCAASE: Hesperetin 3-O-Glucuronide (Aglycone Of Hesperidin) beta-glucuronidase | H2O + Hesperetin 3-O-Glucuronide (Aglycone Of Hesperidin) -> D-glucuronate + Hesperetin | cytosol | - | 765058.3.346_56.peg | -
HST_3GLC_7S_GLCAASE: Hesperetin 3-O-Glucuronide 7-Sulfate beta-glucuronidase | H2O + Hesperetin 3-O-Glucuronide 7-Sulfate -> D-glucuronate + H+ + Hesperetin 7-O-Sulfate | cytosol | - | 765058.3.346_56.peg | -
HST_7GLC_3S_GLCAASE: Hesperetin 7-O-Glucuronide 3-Sulfate beta-glucuronidase | H2O + Hesperetin 7-O-Glucuronide 3-Sulfate -> D-glucuronate + H+ + Hesperetin 3-O-Sulfate | cytosol | - | 765058.3.346_56.peg | -
IBUPGLUC_GLCAASE: ibuprofen acyl glucuronide beta-glucuronidase | H2O + ibuprofen acyl glucuronide -> D-glucuronate + H+ + ibuprofen-S | cytosol | - | 765058.3.346_56.peg | -
IMN_GLC_GLCAASE: Indomethacin Glucuronide beta-glucuronidase | H2O + Indomethacin Glucuronide -> D-glucuronate + H+ + Indomethacin | cytosol | - | 765058.3.346_56.peg | -
INV_M1_GLCAASE: Indanyl Glucuronide M1 beta-glucuronidase | H2O + Indanyl Glucuronide M1 -> D-glucuronate + H+ + Indinavir | cytosol | - | 765058.3.346_56.peg | -
ISOSORBIDE_5MN_GLC_GLCAASE: Isosorbide 5-Mononitrate 2-Beta-D-Glucuronide beta-glucuronidase | H2O + Isosorbide 5-Mononitrate 2-Beta-D-Glucuronide -> D-glucuronate + Isosorbide 5-Mononitrate | cytosol | - | 765058.3.346_56.peg | -
KPROFEN_GLC_GLCAASE: Ketoprofen Glucuronide beta-glucuronidase | H2O + Ketoprofen Glucuronide -> D-glucuronate + H+ + Ketoprofen (2-(3-Benzoylphenyl)Propionic Acid) | cytosol | - | 765058.3.346_56.peg | -
LSTN1GLUC_GLCAASE: Losartan-N1-glucuronide beta-glucuronidase | H2O + Losartan-N1-glucuronide -> D-glucuronate + H+ + Losartan | cytosol | - | 765058.3.346_56.peg | -
LSTNM4_GLCAASE: Losartan-M4 (glucuronide derivative) beta-glucuronidase | H2O + Losartan-M4 (glucuronide derivative) -> D-glucuronate + H+ + Losartan-E3174/ losartan-M6 | cytosol | - | 765058.3.346_56.peg | -
LSTNM7_GLCAASE: Losartan-N2-glucuronide / Losartan-M7 beta-glucuronidase | H2O + Losartan-N2-glucuronide / Losartan-M7 -> D-glucuronate + H+ + Losartan | cytosol | - | 765058.3.346_56.peg | -
MDZGLC_GLCAASE: Midazolam-glucuronide beta-glucuronidase | H2O + Midazolam-Glucuronide -> D-glucuronate + H+ + Midazolam | cytosol | - | 765058.3.346_56.peg | -
MDZ_GLC_GLCAASE: Midazolam Glucuronide beta-glucuronidase | H2O + Midazolam Glucuronide -> D-glucuronate + Midazolam | cytosol | - | 765058.3.346_56.peg | -
MISO_GLC_GLCAASE: Misonidazole Glucuronide beta-glucuronidase | H2O + Misonidazole Glucuronide -> D-glucuronate + Misonidazole | cytosol | - | 765058.3.346_56.peg | -
MRPHN_3GLC_GLCAASE: Morphine 3-Glucuronide beta-glucuronidase | H2O + Morphine 3-Glucuronide -> D-glucuronate + H+ + Morphine | cytosol | - | 765058.3.346_56.peg | -
MRPHN_6GLC_GLCAASE: Morphine 6-Glucuronide beta-glucuronidase | H2O + Morphine 6-Glucuronide -> D-glucuronate + H+ + Morphine | cytosol | - | 765058.3.346_56.peg | -
MTZ_GLC_GLCAASE: Metronidazole Beta-D-Glucuronide beta-glucuronidase | H2O + Metronidazole Beta-D-Glucuronide -> D-glucuronate + Metronidazole | cytosol | - | 765058.3.346_56.peg | -
NSLDP_M5_GLC_GLCAASE: Nisoldipine (M5) Glucuronide beta-glucuronidase | H2O + Nisoldipine (M5) Glucuronide -> D-glucuronate + H+ + Nisoldipine (M5) | cytosol | - | 765058.3.346_56.peg | -
NVERP_GLC_GLCAASE: Norverapamil Glucuronide beta-glucuronidase | H2O + H+ + Norverapamil Glucuronide -> D-glucuronate + Norverapamil | cytosol | - | 765058.3.346_56.peg | -
N_OH_PHTN_GLC_GLCAASE: N-Hydroxylated Phenacetin Glucuronide beta-glucuronidase | N-Hydroxylated Phenacetin Glucuronide + H2O -> N-Hydroxylated Phenacetin + D-glucuronate | cytosol | - | 765058.3.346_56.peg | -
ODSM_EGLTMN_GLC_GLCAASE: O-Desmethylepigalantamine Glucuronide beta-glucuronidase | H2O + O-Desmethylepigalantamine Glucuronide -> D-glucuronate + O-Desmethylepigalantamine | cytosol | - | 765058.3.346_56.peg | -
ODSM_GLTMN_GLC_GLCAASE: O-Desmethylgalantamine Glucuronide beta-glucuronidase | H2O + O-Desmethylgalantamine Glucuronide -> D-glucuronate + O-Desmethylgalantamine | cytosol | - | 765058.3.346_56.peg | -
OH_ETR_GLC_GLCAASE: Etravarine Monohydroxylated Glucuronide (M7) beta-glucuronidase | H2O + Etravarine Monohydroxylated Glucuronide (M7) -> D-glucuronate + H+ + Etravarine Monohydroxylated (M1, M2, M3) | cytosol | - | 765058.3.346_56.peg | -
OH_PBL_GLC_GLCAASE: Phenobarbital O-Glucuronide beta-glucuronidase | H2O + Phenobarbital O-Glucuronide -> D-glucuronate + P-Hydroxyphenobarbital | cytosol | - | 765058.3.346_56.peg | -
PHPPA_GLC_GLCAASE: 3-(3-Hydroxyphenyl)Propionate Glucuronide beta-glucuronidase | H2O + 3-(3-Hydroxyphenyl)Propionate Glucuronide -> D-glucuronate + p-hydroxyphenylpropionic acid | cytosol | - | 765058.3.346_56.peg | -
PHTN_GLC_GLCAASE: Phenacetin Glucuronide beta-glucuronidase | H2O + Phenacetin Glucuronide -> N-Hydroxylated Phenacetin + D-glucuronate | cytosol | - | 765058.3.346_56.peg | -
PROB_GLC_GLCAASE: Probenecid Acyl Beta-D-Glucuronide beta-glucuronidase | H2O + Probenecid Acyl Beta-D-Glucuronide -> D-glucuronate + H+ + Probenecid | cytosol | - | 765058.3.346_56.peg | -
PRONT_GLC_GLCAASE: Prontosil Glucuronide beta-glucuronidase | H2O + Prontosil Glucuronide -> D-glucuronate + Prontosil | cytosol | - | 765058.3.346_56.peg | -
PROPL_GLC_GLCAASE: Propranolol Glucuronide beta-glucuronidase | H2O + Propranolol Glucuronide -> D-glucuronate + Propranolol | cytosol | - | 765058.3.346_56.peg | -
PRX_MII_GLC_GLCAASE: Paroxetine Mii Glucuronide beta-glucuronidase | H2O + Paroxetine Mii Glucuronide -> D-glucuronate + H+ + Paroxetine Mii | cytosol | - | 765058.3.346_56.peg | -
PRX_MI_GLC_GLCAASE: Paroxetine Mi Glucuronide beta-glucuronidase | H2O + Paroxetine Mi Glucuronide -> D-glucuronate + H+ + Paroxetine Mi | cytosol | - | 765058.3.346_56.peg | -
PTVSTGLUC_GLCAASE: pitavastatin-glucuronide beta-glucuronidase | 2 H2O + pitavastatin-glucuronide -> 2 D-glucuronate + 2 H+ + pitavastatin | cytosol | - | 765058.3.346_56.peg | -
PVSGLUC_GLCAASE: pravastatin glucuronide beta-glucuronidase | H2O + pravastatin glucuronide -> D-glucuronate + pravastatin | cytosol | - | 765058.3.346_56.peg | -
R406_GLC_GLCAASE: Lactam N-Glucuronide Of R406 beta-glucuronidase | H2O + Lactam N-Glucuronide Of R406 -> D-glucuronate + H+ + R406 | cytosol | - | 765058.3.346_56.peg | -
R529_GLC_GLCAASE: Glucuronide R529 beta-glucuronidase | H2O + Glucuronide R529 -> D-glucuronate + H+ + R529 | cytosol | - | 765058.3.346_56.peg | -
REGFNB_GLC_GLCAASE: Regorafenib-glucuronide beta-glucuronidase | H2O + regorafenib-N-ß-glucuronide -> D-glucuronate + H+ + Regorafenib | cytosol | - | 765058.3.346_56.peg | -
REP_GLC_GLCAASE: Repaglinide Acyl-Beta-D-Glucuronide beta-glucuronidase | H2O + Repaglinide Acyl-Beta-D-Glucuronide -> D-glucuronate + H+ + Repaglinide | cytosol | - | 765058.3.346_56.peg | -
RPN_104557_CB_GLC_GLCAASE: SKF 104557 Carbamyl Glucuronide beta-glucuronidase | H2O + SKF 104557 Carbamyl Glucuronide -> CO2 + D-glucuronate + H+ + SKF 104557 (N-Despropyl Ropinirole) | cytosol | - | 765058.3.346_56.peg | -
RPN_96990_GLC_GLCAASE: SKF 96990 Glucuronide beta-glucuronidase | H2O + SKF 96990 Glucuronide -> D-glucuronate + SKF 96990 | cytosol | - | 765058.3.346_56.peg | -
RPN_OH_GLC_GLCAASE: SKF 89124 Glucuronide beta-glucuronidase | H2O + SKF 89124 Glucuronide -> D-glucuronate + Hydroxy Ropinirole | cytosol | - | 765058.3.346_56.peg | -
RSVGLUC_GLCAASE: rosuvastatin-glucuronide beta-glucuronidase | 2 H2O + rosuvastatin-glucuronide -> 2 D-glucuronate + 2 H+ + rosuvastatin | cytosol | - | 765058.3.346_56.peg | -
R_6OH_WARF_GLC_GLCAASE: R-6-Hydroxywarfarin Glucuronate beta-glucuronidase | R-6-Hydroxywarfarin Glucuronate + H2O -> R-6-Hydroxywarfarin + D-glucuronate + 2 H+ | cytosol | - | 765058.3.346_56.peg | -
R_7OH_WARF_GLC_GLCAASE: R-7-Hydroxy Warfarin Glucuronate beta-glucuronidase | R-7-Hydroxy Warfarin Glucuronate + H2O -> R-7-Hydroxywarfarin + D-glucuronate + 2 H+ | cytosol | - | 765058.3.346_56.peg | -
R_8OH_WARF_GLC_GLCAASE: R-8-Hydroxywarfarin Glucuronate beta-glucuronidase | R-8-Hydroxywarfarin Glucuronate + H2O -> R-8-Hydroxywarfarin + D-glucuronate + 2 H+ | cytosol | - | 765058.3.346_56.peg | -
SCH_488128_GLCAASE: SCH 488128 beta-glucuronidase | H2O + SCH 488128 -> Ezetimibe + D-glucuronate | cytosol | - | 765058.3.346_56.peg | -
SCH_57871_GLC_GLCAASE: SCH 57871 Glucuronide beta-glucuronidase | H2O + SCH 57871 Glucuronide -> D-glucuronate + SCH 57871 | cytosol | - | 765058.3.346_56.peg | -
SFND_1689_GLC_GLCAASE: Nw 1689 Acyl Glucuronide beta-glucuronidase | H2O + Nw 1689 Acyl Glucuronide -> D-glucuronate + H+ + Nw 1689 (N-Dealkylated Safinamide) | cytosol | - | 765058.3.346_56.peg | -
SFTZ_GLC_GLCAASE: Sulfathiazole Glucuronide beta-glucuronidase | H2O + Sulfathiazole Glucuronide -> D-glucuronate + Sulfathiazole | cytosol | - | 765058.3.346_56.peg | -
SIMVGLUC_GLCAASE: simvastatin-acyl-glucuronide beta-glucuronidase | H2O + simvastatin-acyl-glucuronide -> D-glucuronate + H+ + simvastatin dihydroxy acid form | cytosol | - | 765058.3.346_56.peg | -
SMAP_GLC_GLCAASE: 2-Sulfamoylacetylphenol Glucuronide beta-glucuronidase | H2O + 2-Sulfamoylacetylphenol Glucuronide -> D-glucuronate + H+ + 2-Sulfamoylacetylphenol | cytosol | - | 765058.3.346_56.peg | -
SN38G_GLCAASE: SN38 glucuronide beta-glucuronidase | H2O + SN38 glucuronide -> D-glucuronate + H+ + SN-38 | cytosol | - | 765058.3.346_56.peg | -
SPZ_GLC_GLCAASE: Sulfinpyrazone Glucuronide beta-glucuronidase | H2O + Sulfinpyrazone Glucuronide -> D-glucuronate + Sulfinpyrazone | cytosol | - | 765058.3.346_56.peg | -
SPZ_SFN_GLC_GLCAASE: Sulfinpyrazone Sulfone Glucuronide beta-glucuronidase | H2O + Sulfinpyrazone Sulfone Glucuronide -> D-glucuronate + Sulfinpyrazone Sulfone | cytosol | - | 765058.3.346_56.peg | -
STG_M3_GLCAASE: Sitagliptin M3 (Ether Glucuronide Conjugate Of A Hydroxylated Derivative) beta-glucuronidase | H2O + Sitagliptin M3 (Ether Glucuronide Conjugate Of A Hydroxylated Derivative) -> D-glucuronate + Sitagliptin | cytosol | - | 765058.3.346_56.peg | -
STG_M4_GLCAASE: Sitagliptin M4 (N-Carbomyl Glucuronide Conjugate) beta-glucuronidase | H2O + H+ + Sitagliptin M4 (N-Carbomyl Glucuronide Conjugate) -> CO2 + D-glucuronate + Sitagliptin | cytosol | - | 765058.3.346_56.peg | -
S_4OH_WARF_GLC_GLCAASE: S-4-Hydroxywarfarin Glucuronate beta-glucuronidase | S-4-Hydroxywarfarin Glucuronate + H2O -> S-4-Hydroxywarfarin + D-glucuronate + 2 H+ | cytosol | - | 765058.3.346_56.peg | -
S_6OH_WARF_GLC_GLCAASE: S-6-Hydroxywarfarin Glucuronate beta-glucuronidase | S-6-Hydroxywarfarin Glucuronate + H2O -> S-6-Hydroxywarfarin + D-glucuronate + 2 H+ | cytosol | - | 765058.3.346_56.peg | -
TAT_GLCAASE: N-(2-Methyl-3-Chlorophenyl)-Anthranilic Acid beta-glucuronidase | H2O + N-(2-Methyl-3-Chlorophenyl)-Anthranilic Acid -> D-glucuronate + H+ + Tolfenamic Acid | cytosol | - | 765058.3.346_56.peg | -
TGZ_GLC_GLCAASE: Troglitazone Glucuronide beta-glucuronidase | H2O + Troglitazone Glucuronide -> D-glucuronate + Troglitazone | cytosol | - | 765058.3.346_56.peg | -
TLF_A_M1_GLCAASE: N-(2-Hydroxymethyl-3-Chlorophenyl)-Anthranilic Acid beta-glucuronidase | H2O + N-(2-Hydroxymethyl-3-Chlorophenyl)-Anthranilic Acid -> D-glucuronate + H+ + Tolfenamic Acid 2 | cytosol | - | 765058.3.346_56.peg | -
TLF_A_M2_GLCAASE: N-(2-Hydroxymethyl-3-Chloro-4-Hydroxyphenyl)-Anthranilic Acid beta-glucuronidase | H2O + N-(2-Hydroxymethyl-3-Chloro-4-Hydroxyphenyl)-Anthranilic Acid -> D-glucuronate + H+ + Tolfenamic Acid 2A | cytosol | - | 765058.3.346_56.peg | -
TLF_A_M3_GLCAASE: N-(2-Formyl-3-Chlorophenyl) Anthranilic Acid beta-glucuronidase | H2O + N-(2-Formyl-3-Chlorophenyl) Anthranilic Acid -> D-glucuronate + H+ + Tolfenamic Acid 3 | cytosol | - | 765058.3.346_56.peg | -
TLF_A_M4A_GLCAASE: Tolfenamic Acid M4A beta-glucuronidase | H2O + Tolfenamic Acid M4A -> D-glucuronate + H+ + Tolfenamic Acid 1A | cytosol | - | 765058.3.346_56.peg | -
TLF_A_M4_GLCAASE: N-(2-Methyl-3- Chloro-4-Hydroxyphenyl)-Anthranilic Acid beta-glucuronidase | H2O + N-(2-Methyl-3- Chloro-4-Hydroxyphenyl)-Anthranilic Acid -> D-glucuronate + H+ + Tolfenamic Acid 1A | cytosol | - | 765058.3.346_56.peg | -
TLF_A_M5A_GLCAASE: Tolfenamic Acid M5A beta-glucuronidase | H2O + Tolfenamic Acid M5A -> D-glucuronate + Tolfenamic Acid 1B | cytosol | - | 765058.3.346_56.peg | -
TLF_A_M5B_GLCAASE: Tolfenamic Acid M5B beta-glucuronidase | H2O + Tolfenamic Acid M5B -> D-glucuronate + N-(2-Methyl-3-Chloro-5-Hydroxyphenyl)-Anthranilic Acid | cytosol | - | 765058.3.346_56.peg | -
TLF_A_M5_GLCAASE: N-(2-Methyl-3-Chloro-5-Hydroxyphenyl)-Anthranilic Acid beta-glucuronidase | H2O + N-(2-Methyl-3-Chloro-5-Hydroxyphenyl)-Anthranilic Acid -> D-glucuronate + H+ + Tolfenamic Acid 1B | cytosol | - | 765058.3.346_56.peg | -
TLF_A_M6_GLCAASE: N-(2-Carboxy-3-Chlorophenyl)-Anthranilic Acid beta-glucuronidase | H2O + N-(2-Carboxy-3-Chlorophenyl)-Anthranilic Acid -> D-glucuronate + H+ + Tolfenamic Acid 4 | cytosol | - | 765058.3.346_56.peg | -
TLF_A_M9_GLCAASE: N-(2-Methyl-3-Chloro-4-Metoxyphenyl)-Anthranilic Acid beta-glucuronidase | H2O + N-(2-Methyl-3-Chloro-4-Metoxyphenyl)-Anthranilic Acid -> D-glucuronate + H+ + Tolfenamic Acid 1X | cytosol | - | 765058.3.346_56.peg | -
TLMS_GLC_GLCAASE: Telmisartan Glucuronide beta-glucuronidase | H2O + Telmisartan Glucuronide -> D-glucuronate + H+ + Telmisartan | cytosol | - | 765058.3.346_56.peg | -
TOLCP_AC_GLC_GLCAASE: Tolcapone N-Acetyl Amino Glucuronide beta-glucuronidase | H2O + Tolcapone N-Acetyl Amino Glucuronide -> D-glucuronate + Tolcapone N-Acetyl Amino Metabolite | cytosol | - | 765058.3.346_56.peg | -
TOLCP_AM_GLC_GLCAASE: Tolcapone Amine Glucuronide beta-glucuronidase | H2O + Tolcapone Amine Glucuronide -> D-glucuronate + Tolcapone Amine Derivative | cytosol | - | 765058.3.346_56.peg | -
TOLCP_GLC_GLCAASE: Tolcapone 3-Beta-D-Glucuronide beta-glucuronidase | H2O + Tolcapone 3-Beta-D-Glucuronide -> D-glucuronate + Tolcapone | cytosol | - | 765058.3.346_56.peg | -
TPNO_1GLC_4G_GLCAASE: Tempol 1-O-Glucuronide And 4-O-Glucoside beta-glucuronidase | H2O + Tempol 1-O-Glucuronide And 4-O-Glucoside -> D-glucuronate + H+ + Tempol 4-O-Glucoside | cytosol | - | 765058.3.346_56.peg | -
TPNO_4GLC_GLCAASE: Tempol 4-O-Glucuronide beta-glucuronidase | H2O + Tempol 4-O-Glucuronide -> D-glucuronate + H+ + Tempol Hydroxylamine | cytosol | - | 765058.3.346_56.peg | -
TSACMGLUC_GLCAASE: thiomethyl-sulphoxide-acetaminophen-glucuronide beta-glucuronidase | H2O + thiomethyl-sulphoxide-acetaminophen-glucuronide -> D-glucuronate + thiomethyl-sulphoxide-conjugate-acetaminophen | cytosol | - | 765058.3.346_56.peg | -
ELTR_M3_GLCAASE: Eltrombopag M3 (Glucuronide Conjugate) beta-glucuronidase | 2 S-Adenosyl-L-homocysteine + Eltrombopag M3 (Glucuronide Conjugate) + 4 H+ + 2 NADH -> 2 S-Adenosyl-L-methionine + D-glucuronate + 2 NAD+ + Sb-611855 (Intermediate Of M3) | cytosol | - | 765058.3.346_56.peg | -
GLC3MEACP_GLCAASE: glucuronide-conjugate of 3-methoxy-acetaminophen beta-glucuronidase | S-Adenosyl-L-methionine + glucuronide-conjugate of 3-methoxy-acetaminophen + H2O -> 3-methoxy-acetaminophen + S-Adenosyl-L-homocysteine + D-glucuronate + H+ | cytosol | - | 765058.3.346_56.peg | -